Porphyrin and chlorophyll metabolism in an organism or community that the file does not name
Subsystem of metannogen (qiqiguana/candor), a genome-scale metabolic model of an organism or community that the file does not name. It holds 15 reactions.
The model file names no subsystems; reactions are grouped by the subsystem or pathway that their identifiers have in BiGG, VMH, KEGG or MetaCyc, so a group may be only a fragment of its pathway.

1. Bilirubin:NAD+_oxidoreductase (R02391_HR01303_cyto)
   Bilirubin + NAD+ → Biliverdin + NADH + H+  (cytosol)

2. Bilirubin:NADP+_oxidoreductase (R02393_HR01304_cyto)
   Bilirubin + NADP+ → Biliverdin + NADPH + H+  (cytosol)

3. Bilirubin:oxygen_oxidoreductase (R02394_HR01305_cyto)
   2 Bilirubin + Oxygen → 2 Biliverdin + 2 H2O  (cytosol)

4. Fe II :oxygen oxidoreductase;Fe2+:oxygen oxidoreductase (R00078_HR00138_cyto)
   Oxygen + 4 Fe2+ + 4 H+ ⇌ 2 H2O + 4 Fe3+  (cytosol)

5. Fe II :oxygen oxidoreductase;Fe2+:oxygen oxidoreductase (R00078_HR00138_ext)
   Oxygen + 4 Fe2+ + 4 H+ ⇌ 2 H2O + 4 Fe3+  (outside the cell)

6. Hemoglobin <=> Globin + Heme (R03684_HR01813_cyto)
   Hemoglobin ⇌ Globin + Heme  (cytosol)

7. UDPglucuronate beta D glucuronosyltransferase acceptor unspecific (R02389_HR01302_micro)
   Bilirubin + 2 UDP_glucuronate ⇌ 2 UDP + Bilirubin beta diglucuronide  (microsome)

8. 5 aminolevulinate hydro lyase adding 5 aminolevulinate and cyclizing;porphobilinogen forming (R00036_HR00126_cyto)
   2 5_Aminolevulinate ⇌ Porphobilinogen + 2 H2O  (cytosol)

9. porphobilinogen: 4 [2 carboxyethyl] 3 [carboxymethyl]pyrrol 2 yl methyltransferase hydrolysing ;porphobilinogen ammonia lyase polymerizing (R00084_HR00140_cyto)
   4 Porphobilinogen + H2O ⇌ Hydroxymethylbilane + 4 NH3  (cytosol)

10. Hydroxymethylbilane hydro lyase cyclizing (R03165_HR01616_cyto)
   Hydroxymethylbilane ⇌ Uroporphyrinogen_III + H2O  (cytosol)

11. Uroporphyrinogen III carboxy lyase (R03197_HR01637_cyto)
   Uroporphyrinogen_III ⇌ Coproporphyrinogen_III + 4 CO2  (cytosol)

12. Coproporphyrinogen:oxygen oxidoreductase decarboxylating (R03220_HR01643_cyto)
   Coproporphyrinogen_III + Oxygen ⇌ Protoporphyrinogen_IX + 2 CO2 + 2 H2O  (cytosol)

13. Uroporphyrinogen I carboxy lyase (R04972_HR02217_ext)
   Uroporphyrinogen_I ⇌ Coproporphyrinogen_I + 4 CO2  (outside the cell)

14. Protoporphyrinogen IX:oxygen oxidoreductase (R03222_HR01644_mito)
   2 Protoporphyrinogen_IX + 3 Oxygen ⇌ 2 Protoporphyrin + 6 H2O  (mitochondrium)

15. protoheme ferro lyase protoporphyrin forming (R00310_HR00244_mito)
   Protoporphyrin + Fe2+ ⇌ 2 H+ + Heme  (mitochondrium)